Nicotinate and nicotinamide metabolism in Alistipes finegoldii (strain DSM 17242 / JCM 16770 / AHN 2437 / CCUG 46020 / CIP 107999)
Subsystem of Path2Models BMID000000142574, a genome-scale metabolic model of Alistipes finegoldii (strain DSM 17242 / JCM 16770 / AHN 2437 / CCUG 46020 / CIP 107999). It holds 13 reactions and 8 genes.
The model assigns no subsystems; reactions are grouped by the KEGG pathway of their KEGG reaction, so a group may be only a fragment of its pathway. Arrows are two-way because the pipeline did not curate directions.

1. L-aspartate:oxygen oxidoreductase, EC 1.4.3.16
   H(+) + hydrogen peroxide + Iminoaspartate <-> dioxygen + L-aspartate(1-)  (intracellular)
   Genes: Alfi_1110

2. L-aspartate:NADP+ oxidoreductase (deaminating), EC 1.4.1.21
   H(+) + H(+) + Iminoaspartate + NADPH <-> L-aspartate(1-) + NADP(+)  (intracellular)
   Genes: Alfi_1110

3. L-aspartate:NAD+ oxidoreductase (deaminating), EC 1.4.1.21
   H(+) + H(+) + NADH(2-) + Iminoaspartate <-> L-aspartate(1-) + NAD(+)  (intracellular)
   Genes: Alfi_1110

4. Deamido-NAD+:L-glutamine amido-ligase (AMP-forming), EC 6.3.1.5, 6.3.5.1
   H2O + ATP + deamido-NAD(2-) + L-glutamine zwitterion <-> H(+) + diphosphate(3-) + AMP + NAD(+) + L-glutamate  (intracellular)
   Genes: Alfi_0139 or Alfi_2348

5. ATP:NAD+ 2'-phosphotransferase, EC 2.7.1.23
   H(+) + NADP(+) + ADP <-> ATP + NAD(+)  (intracellular)
   Genes: Alfi_1965

6. deamido-NAD+:ammonia ligase (AMP-forming), EC 6.3.1.5, 6.3.5.1
   H(+) + diphosphate(3-) + AMP + NAD(+) <-> NH4(+) + ATP + deamido-NAD(2-)  (intracellular)
   Genes: Alfi_0139 or Alfi_2348

7. NADPH:NAD+ oxidoreductase, EC 1.6.1.1, 1.6.1.2
   NADPH + NAD(+) <-> NADH(2-) + NADP(+)  (intracellular)
   Genes: Alfi_1965

8. Nicotinate-nucleotide:pyrophosphate phosphoribosyltransferase (carboxylating), EC 2.4.2.19
   2 H(+) + 5-phosphoribosyl diphosphate + quinolinate(2-) <-> diphosphate(3-) + CO(2) + nicotinate beta-D-ribonucleotide  (intracellular)
   Genes: Alfi_2337

9. Nicotinate D-ribonucleotide phosphohydrolase, EC 3.1.3.5
   nicotinate beta-D-ribonucleotide + H2O <-> beta-D-ribosylnicotinate + phosphate  (intracellular)
   Genes: Alfi_1658

10. Nicotinate D-ribonucleoside:orthophosphate ribosyltransferase, EC 2.4.2.1
   H(+) + nicotinate + alpha-D-ribose 1-phosphate(2-) <-> beta-D-ribosylnicotinate + phosphate  (intracellular)
   Genes: Alfi_2491

11. glycerone phosphate:iminosuccinate alkyltransferase (cyclizing), EC 2.5.1.72
   Iminoaspartate + glycerone phosphate <-> 2 H2O + quinolinate(2-) + phosphate  (intracellular)
   Genes: Alfi_1493

12. Nicotinamide ribonucleotide phosphohydrolase, EC 3.1.3.5
   H2O + beta-nicotinamide D-ribonucleotide <-> beta-nicotinamide D-riboside + phosphate  (intracellular)
   Genes: Alfi_1658

13. N-Ribosylnicotinamide:orthophosphate ribosyltransferase, EC 2.4.2.1
   H(+) + nicotinamide + alpha-D-ribose 1-phosphate(2-) <-> beta-nicotinamide D-riboside + phosphate  (intracellular)
   Genes: Alfi_2491

Genes: Alfi_1110, Alfi_1493, Alfi_2337, Alfi_1658, Alfi_2491, Alfi_0139, Alfi_2348, Alfi_1965